E. coli iJR904 (bioasp/meneco-pp), a genome-scale metabolic model of an organism or community that the file does not name: subsystems with one or two reactions
The model file names no subsystems; reactions are grouped by the subsystem or pathway that their identifiers have in BiGG, VMH, KEGG or MetaCyc, so a group may be only a fragment of its pathway.

Alternate Carbon
- acon-T + S-Adenosyl-L-methionine -> E-3-carboxy-2-pentenedioate 6-methyl ester + S-Adenosyl-L-homocysteine in the cytosol. Trans-aconitate methyltransferase (EC 2.1.1.144), no gene assigned.

Methionine and cysteine metabolism
- S-Adenosyl-L-homocysteine + H2O <-> hcys-L + Adenosine in the cytosol. AHC, no gene assigned.

Purine catabolism
- Allantoate + H2O -> Urea CH4N2O + (-)-Ureidoglycolate in the cytosol. ALLTAH, no gene assigned.

Nitrogen metabolism
- Allantoin + H2O -> H+ + Allantoate in the cytosol. Allantoinase (EC 3.5.2.5), no gene assigned.

Purine metabolism
- Allantoin [extraorganism] + H+ [extraorganism] <-> H+ [cytosol] + Allantoin [cytosol]. Allantoin transport in via proton symport, no gene assigned.

ARG transport
- arg-L [extraorganism] + Ornithine [cytosol] <-> Ornithine [extraorganism] + arg-L [cytosol]. Arginine/ornithine antiporter, no gene assigned.

Biomass and maintenance functions
- ATP C10H12N5O13P3 + H2O -> ADP C10H12N5O10P2 + H+ + Phosphate in the cytosol. ATP maintenance requirement (EC 3.6.1.15, 3.6.1.3, 3.6.1.5), no gene assigned.

Glycine, serine and threonine metabolism
- Betaine aldehyde + H2O + NAD+ -> 2 H+ + Glycine betaine + NADH in the cytosol. Betaine-aldehyde dehydrogenase (EC 1.2.1.8), no gene assigned.

Alternate Carbon and Nitrogen source, Amines and Polyamines Metabolism
- Betaine aldehyde + H2O + NADP+ -> 2 H+ + NADPH + Glycine betaine in the cytosol. Betaine-aldehyde dehydrogenase (EC 1.2.1.8), no gene assigned.

ROS Detoxification
- 2 Hydrogen peroxide -> 2 H2O + O2 in the cytosol. Catalase (EC 1.11.1.21, 1.11.1.6), no gene assigned.
- 2 H+ + 2 Superoxide anion -> Hydrogen peroxide + O2 in the cytosol. Superoxide dismutase (EC 1.15.1.1), no gene assigned.

Sulfite metabolism
- Hydrogen cyanide + Thiosulfate -> Sulfite + Thiocyanate + H+ in the cytosol. Cyanide sulfurtransferase (EC 2.8.1.1), no gene assigned.

Secondary transporters
- 2-Dehydro-3-deoxy-D-gluconate [extraorganism] + H+ [extraorganism] <-> H+ [cytosol] + 2-Dehydro-3-deoxy-D-gluconate [cytosol]. 2-dehydro-3-deoxy-D-gluconate transport via proton symport, reversible, no gene assigned.

Galactose metabolism
- D-Glucose 1-phosphate + H+ + UTP C9H11N2O15P3 <-> UDPglucose + Diphosphate in the cytosol. GALU, no gene assigned.

Butanoate metabolism
- CO2 + H2O <-> H+ + Bicarbonate in the cytosol. HCO3 equilibration reaction (EC 4.2.1.1), no gene assigned.

Energy Metabolism
- Hydrogen [cytosol] + 2 H+ [cytosol] + Menaquinone 8 [cytosol] -> 2 H+ [extraorganism] + Menaquinol 8 [cytosol]. Hydrogenase (menaquinone8: 2 protons), no gene assigned.

Ubiquinone and other terpenoid-quinone biosynthesis
- Chorismate -> Isochorismate in the cytosol. ICHORSi, no gene assigned.

Methylglyoxal Metabolism
- Dihydroxyacetone phosphate -> Methylglyoxal + Phosphate in the cytosol. Methylglyoxal synthase (EC 4.2.3.3), no gene assigned.
- Reduced glutathione + Methylglyoxal -> (R)-S-Lactoylglutathione in the cytosol. Lactoylglutathione lyase (EC 4.4.1.5), no gene assigned.

Polyprenyl Metabolism
- 2-C-methyl-D-erythritol 2,4-cyclodiphosphate + H+ -> H2O + 1-hydroxy-2-methyl-2-(E)-butenyl 4-diphosphate in the cytosol. 2C-methyl-D-erythritol 2,4 cyclodiphosphate dehydratase, no gene assigned.

Propanoate metabolism
- Cis-2-Methylaconitate + H2O -> Methylisocitrate in the cytosol. MICITD, no gene assigned.

Oxidoreduction of electron transfer metabolites
- 4.5 H+ [cytosol] + NADH [cytosol] + Ubiquinone-8 [cytosol] -> 3.5 H+ [extraorganism] + NAD+ [cytosol] + Ubiquinol-8 [cytosol]. NADH dehydrogenase (ubiquinone-8 & 3.5 protons) (EC 1.6.5.3), no gene assigned.

Vitamin B6 metabolism
- O2 + Pyridoxine 5'-phosphate <-> Hydrogen peroxide + Pyridoxal 5'-phosphate in the cytosol. PDX5PO, no gene assigned.

Phenylalanine metabolism
- H2O + O2 + Phenethylamine -> Hydrogen peroxide + Ammonium + Phenylacetaldehyde in the cytosol. Phenethylamine oxidase (EC 1.4.3.21, 1.4.3.22, 1.4.3.4), no gene assigned.

Peptidoglycan Metabolism
- Undecaprenyl-diphospho-N-acetylmuramoyl-(N-acetylglucosamine)-L-ala-D-glu-meso-2,6-diaminopimeloyl-D-ala-D-ala -> H+ + Peptidoglycan subunit of Escherichia coli + Undecaprenyl diphosphate in the cytosol. Peptidoglycan subunit synthesis, no gene assigned.

Purine synthesis
- 5-amino-1-(5-phospho-D-ribosyl)imidazole-4-carboxylate + asp-L + ATP C10H12N5O13P3 <-> ADP C10H12N5O10P2 + H+ + Phosphate + (S)-2-[5-Amino-1-(5-phospho-D-ribosyl)imidazole-4-carboxamido]succinate in the cytosol. PRASCS, no gene assigned.

Fructose and mannose metabolism
- H+ [extraorganism] + L-Rhamnose [extraorganism] -> H+ [cytosol] + L-Rhamnose [cytosol]. L-rhamnose transport via proton symport, no gene assigned.

PEP-dependent transporter
- Phosphoenolpyruvate [cytosol] + sbt-D [extraorganism] -> D-Sorbitol 6-phosphate [cytosol] + Pyruvate [cytosol]. D-sorbitol transport via PEP:Pyr PTS, no gene assigned.

Selenoamino acid metabolism
- ATP C10H12N5O13P3 + H2O + Selenide -> Selenophosphate + Phosphate + AMP C10H12N5O7P in the cytosol. Selenophosphate synthase (EC 2.7.9.3), no gene assigned.

SUCC transport
- ATP C10H12N5O13P3 [cytosol] + H2O [cytosol] + Succinate [extraorganism] -> ADP C10H12N5O10P2 [cytosol] + Succinate [cytosol] + H+ [cytosol] + Phosphate [cytosol]. Succinate transport via ABC system, no gene assigned.

FUM transport
- Fumarate [extraorganism] + Succinate [cytosol] <-> Succinate [extraorganism] + Fumarate [cytosol]. Succinate:fumarate antiporter, no gene assigned.

Starch and sucrose metabolism
- H2O + Trehalose -> 2 glc-D in the extraorganism. Alpha,alpha-trehalase (EC 3.2.1.28), no gene assigned.

Glyoxylate and dicarboxylate metabolism
- 2-Hydroxy-3-oxopropanoate + H+ + NADH -> NAD+ + (R)-Glycerate in the cytosol. TRSAR, no gene assigned.